One subsystem of filtered-Reactions.tbl (DriesClose/Validation-PaRMMoSaHN), a genome-scale metabolic model of an organism or community that the file does not name: 14 reactions and 1 gene.

- ATP + 1,2-Diacyl-sn-glycerol <=> ADP + 1,2-diacyl-sn-glycerol 3-phosphate in the cytosol. ATP:1,2-diacylglycerol 3-phosphotransferase (EC 2.7.1.107), encoded by MAHDIM_02735.
- ATP + 1,2-Diacyl-sn-glycerol didodecanoyl => ADP + 1,2-didodecanoyl-sn-glycerol 3-phosphate in the cytosol. diacylglycerol kinase (n-C12:0) (EC 2.7.1.107), encoded by MAHDIM_02735.
- ATP + 1,2-Diacyl-sn-glycerol ditetradecanoyl => ADP + 1,2-ditetradecanoyl-sn-glycerol 3-phosphate in the cytosol. diacylglycerol kinase (n-C14:0) (EC 2.7.1.107), encoded by MAHDIM_02735.
- ATP + 1,2-Diacyl-sn-glycerol ditetradec-7-enoyl => ADP + 1,2-ditetradec-7-enoyl-sn-glycerol 3-phosphate in the cytosol. diacylglycerol kinase (n-C14:1) (EC 2.7.1.107), encoded by MAHDIM_02735.
- ATP + 1,2-Diacyl-sn-glycerol dihexadecanoyl => ADP + 1,2-dihexadecanoyl-sn-glycerol 3-phosphate in the cytosol. diacylglycerol kinase (n-C16:0) (EC 2.7.1.107), encoded by MAHDIM_02735.
- ATP + 1,2-Diacyl-sn-glycerol dihexadec-9-enoyl => ADP + 1,2-dihexadec-9-enoyl-sn-glycerol 3-phosphate in the cytosol. diacylglycerol kinase (n-C16:1) (EC 2.7.1.107), encoded by MAHDIM_02735.
- ATP + 1,2-Diacyl-sn-glycerol dioctadecanoyl => ADP + 1,2-dioctadecanoyl-sn-glycerol 3-phosphate in the cytosol. diacylglycerol kinase (n-C18:0) (EC 2.7.1.107), encoded by MAHDIM_02735.
- ATP + 1,2-Diacyl-sn-glycerol dioctadec-11-enoyl => ADP + 1,2-dioctadec-11-enoyl-sn-glycerol 3-phosphate in the cytosol. diacylglycerol kinase (n-C18:1) (EC 2.7.1.107), encoded by MAHDIM_02735.
- ATP + 1,2-Diisoheptadecanoyl-sn-glycerol => ADP + 1,2-diisoheptadecanoyl-sn-glycerol 3-phosphate in the cytosol. isoheptadecanoyl-Diacylglycerol kinase (EC 2.7.1.107), encoded by MAHDIM_02735.
- ATP + 1,2-Dianteisoheptadecanoyl-sn-glycerol => ADP + 1,2-dianteisoheptadecanoyl-sn-glycerol 3-phosphate in the cytosol. anteisoheptadecanoyl-Diacylglycerol kinase (EC 2.7.1.107), encoded by MAHDIM_02735.
- ATP + 1,2-Diisotetradecanoyl-sn-glycerol => ADP + 1,2-diisotetradecanoyl-sn-glycerol 3-phosphate in the cytosol. isotetradecanoyl-Diacylglycerol kinase (EC 2.7.1.107), encoded by MAHDIM_02735.
- ATP + 1,2-Diisopentadecanoyl-sn-glycerol => ADP + 1,2-diisopentadecanoyl-sn-glycerol 3-phosphate in the cytosol. isopentadecanoyl-Diacylglycerol kinase (EC 2.7.1.107), encoded by MAHDIM_02735.
- ATP + 1,2-Dianteisopentadecanoyl-sn-glycerol => ADP + 1,2-dianteisopentadecanoyl-sn-glycerol 3-phosphate in the cytosol. anteisopentadecanoyl-Diacylglycerol kinase (EC 2.7.1.107), encoded by MAHDIM_02735.
- ATP + 1,2-Diisohexadecanoyl-sn-glycerol => ADP + 1,2-diisohexadecanoyl-sn-glycerol 3-phosphate in the cytosol. isohexadecanoyl-Diacylglycerol kinase (EC 2.7.1.107), encoded by MAHDIM_02735.

Subsystem: phosphatidate metabolism, as a signaling molecule